A KEGG organism pathway
Organism: Thermoanaerobacterium xylanolyticum (Prokaryotes > Bacteria > Clostridia > Thermoanaerobacterium)
The steps and any description are KEGG's general ones. This genome's genes are matched to them by orthology.

[Reaction sequence 1]
1) D-Fructose 6-phosphate => D-Glucosamine 6-phosphate. L-Glutamine + D-Fructose 6-phosphate <=> L-Glutamate + D-Glucosamine 6-phosphate (R00768, EC 2.6.1.16). Catalysed by glutamine---fructose-6-phosphate transaminase (isomerizing): Thexy_0394.
2) D-Glucosamine 6-phosphate => alpha-D-Glucosamine 1-phosphate. alpha-D-Glucosamine 1-phosphate <=> D-Glucosamine 6-phosphate (R02060, EC 5.4.2.10). Catalysed by phosphoglucosamine mutase: Thexy_0392.
3) alpha-D-Glucosamine 1-phosphate => N-Acetyl-alpha-D-glucosamine 1-phosphate. Acetyl-CoA + alpha-D-Glucosamine 1-phosphate <=> CoA + N-Acetyl-alpha-D-glucosamine 1-phosphate (R05332, EC 2.3.1.157). Catalysed by bifunctional UDP-N-acetylglucosamine pyrophosphorylase / glucosamine-1-phosphate N-acetyltransferase: Thexy_0146.
4) N-Acetyl-alpha-D-glucosamine 1-phosphate => UDP-N-acetyl-alpha-D-glucosamine. UTP + N-Acetyl-alpha-D-glucosamine 1-phosphate <=> Diphosphate + UDP-N-acetyl-alpha-D-glucosamine (R00416, EC 2.7.7.23). Catalysed by bifunctional UDP-N-acetylglucosamine pyrophosphorylase / glucosamine-1-phosphate N-acetyltransferase: Thexy_0146.
5) UDP-N-acetyl-alpha-D-glucosamine => UDP-N-acetyl-3-(1-carboxyvinyl)-D-glucosamine. Phosphoenolpyruvate + UDP-N-acetyl-alpha-D-glucosamine <=> UDP-N-acetyl-3-(1-carboxyvinyl)-D-glucosamine + Orthophosphate (R00660, EC 2.5.1.7). Catalysed by UDP-N-acetylglucosamine 1-carboxyvinyltransferase: Thexy_1065, Thexy_2187, Thexy_2331.
6) UDP-N-acetyl-3-(1-carboxyvinyl)-D-glucosamine => UDP-N-acetylmuramate. UDP-N-acetylmuramate + NAD+ <=> UDP-N-acetyl-3-(1-carboxyvinyl)-D-glucosamine + NADH + H+ (R03191, EC 1.3.1.98). Catalysed by UDP-N-acetylmuramate dehydrogenase: Thexy_0610. Alternatively: UDP-N-acetylmuramate + NADP+ <=> UDP-N-acetyl-3-(1-carboxyvinyl)-D-glucosamine + NADPH + H+ (R03192, EC 1.3.1.98). Catalysed by UDP-N-acetylmuramate dehydrogenase: Thexy_0610.

[Reaction sequence 2]
1) UDP-N-acetyl-alpha-D-glucosamine => UDP-2-acetamido-2,6-dideoxy-beta-L-arabino-hexos-4-ulose. UDP-N-acetyl-alpha-D-glucosamine <=> UDP-2-acetamido-2,6-dideoxy-beta-L-arabino-hexos-4-ulose + H2O (R09697, EC 4.2.1.115). Catalysed by UDP-N-acetylglucosamine 4,6-dehydratase: Thexy_1804.
2) UDP-2-acetamido-2,6-dideoxy-beta-L-arabino-hexos-4-ulose <=> UDP-2-acetamido-2,6-dideoxy-beta-L-lyxo-4-hexulose (R12553, EC 1.1.1.367). Catalysed by UDP-2-acetamido-2,6-beta-L-arabino-hexul-4-ose reductase: Thexy_1803.
3) UDP-2-acetamido-2,6-dideoxy-beta-L-lyxo-4-hexulose => UDP-2-acetamido-2,6-dideoxy-beta-L-talose. UDP-2-acetamido-2,6-dideoxy-beta-L-lyxo-4-hexulose + NADPH + H+ <=> UDP-2-acetamido-2,6-dideoxy-beta-L-talose + NADP+ (R12552, EC 1.1.1.367). Catalysed by UDP-2-acetamido-2,6-beta-L-arabino-hexul-4-ose reductase: Thexy_1803.
4) UDP-2-acetamido-2,6-dideoxy-beta-L-talose <=> UDP-N-acetyl-beta-L-fucosamine (R10676, EC 5.1.3.28). Catalysed by UDP-N-acetyl-L-fucosamine synthase: Thexy_1802.

[Reaction sequence 3]
1) alpha-D-Glucose => alpha-D-Glucose 6-phosphate. ATP + alpha-D-Glucose <=> ADP + alpha-D-Glucose 6-phosphate (R01786, EC 2.7.1.2). Catalysed by glucokinase: Thexy_0070, Thexy_0534.
2) alpha-D-Glucose 6-phosphate => D-Glucose 1-phosphate. D-Glucose 1-phosphate <=> alpha-D-Glucose 6-phosphate (R00959, EC 5.4.2.2). Catalysed by phosphomannomutase / phosphoglucomutase: Thexy_1711.
3) D-Glucose 1-phosphate => UDP-glucose. UTP + D-Glucose 1-phosphate <=> Diphosphate + UDP-glucose (R00289, EC 2.7.7.9). Catalysed by UTP--glucose-1-phosphate uridylyltransferase: Thexy_1706.

[Reaction sequence 4]
1) UDP-N,N'-diacetylbacillosamine => 2,4-Diacetamido-2,4,6-trideoxy-D-mannopyranose. UDP-N,N'-diacetylbacillosamine + H2O <=> UDP + 2,4-Diacetamido-2,4,6-trideoxy-D-mannopyranose (R10187, EC 3.2.1.184). Catalysed by GDP/UDP-N,N'-diacetylbacillosamine 2-epimerase (hydrolysing): Thexy_1879.
2) 2,4-Diacetamido-2,4,6-trideoxy-D-mannopyranose => N,N'-Diacetyllegionaminate. 2,4-Diacetamido-2,4,6-trideoxy-D-mannopyranose + Phosphoenolpyruvate + H2O <=> N,N'-Diacetyllegionaminate + Orthophosphate (R10304, EC 2.5.1.101). Catalysed by N,N'-diacetyllegionaminate synthase: Thexy_1876.
3) N,N'-Diacetyllegionaminate => CMP-N,N'-diacetyllegionaminate. CTP + N,N'-Diacetyllegionaminate <=> CMP-N,N'-diacetyllegionaminate + Diphosphate (R10182, EC 2.7.7.82). Catalysed by CMP-N,N'-diacetyllegionaminic acid synthase: Thexy_1873.

[Reaction sequence 5]
1) D-Fructose 6-phosphate <=> D-Mannose 6-phosphate. D-Mannose 6-phosphate <=> D-Fructose 6-phosphate (R00772, EC 5.3.1.8). Catalysed by mannose-6-phosphate isomerase: Thexy_0829.
2) D-Mannose 6-phosphate <=> D-Mannose 1-phosphate (R01818, EC 5.4.2.8). Catalysed by phosphomannomutase / phosphoglucomutase: Thexy_1711; mannose-1-phosphate guanylyltransferase / phosphomannomutase: Thexy_0458.
3) D-Mannose 1-phosphate => GDP-mannose. GTP + D-Mannose 1-phosphate <=> Diphosphate + GDP-mannose (R00885, EC 2.7.7.13). Catalysed by mannose-1-phosphate guanylyltransferase: Thexy_0058; mannose-1-phosphate guanylyltransferase: Thexy_1783; mannose-1-phosphate guanylyltransferase / phosphomannomutase: Thexy_0458.

[Reaction sequence 6]
1) alpha-D-Galactose => alpha-D-Galactose 1-phosphate. ATP + alpha-D-Galactose <=> ADP + alpha-D-Galactose 1-phosphate (R01092, EC 2.7.1.6). Catalysed by galactokinase: Thexy_0568.
2) alpha-D-Galactose 1-phosphate => UDP-alpha-D-galactose. UDP-glucose + alpha-D-Galactose 1-phosphate <=> D-Glucose 1-phosphate + UDP-alpha-D-galactose (R00955, EC 2.7.7.12). Catalysed by UDPglucose--hexose-1-phosphate uridylyltransferase: Thexy_0567, Thexy_2069.

[Further reactions]
- GDP-4-dehydro-6-deoxy-D-mannose => GDP-4-amino-4,6-dideoxy-alpha-D-mannose. GDP-4-amino-4,6-dideoxy-alpha-D-mannose + 2-Oxoglutarate <=> GDP-4-dehydro-6-deoxy-D-mannose + L-Glutamate (R10460, EC 2.6.1.102). Catalysed by perosamine synthetase: Thexy_1880.
- UDP-glucose => UDP-glucuronate. UDP-glucose + H2O + 2 NAD+ <=> UDP-glucuronate + 2 NADH + 2 H+ (R00286, EC 1.1.1.22). Catalysed by UDPglucose 6-dehydrogenase: Thexy_1796.
- UDP-N-acetyl-alpha-D-glucosamine <=> UDP-N-acetyl-D-mannosamine (R00420, EC 5.1.3.14). Catalysed by UDP-N-acetylglucosamine 2-epimerase (non-hydrolysing): Thexy_2189.
- UDP-glucose <=> UDP-alpha-D-galactose (R00291, EC 5.1.3.2). Catalysed by UDP-glucose 4-epimerase: Thexy_0569, Thexy_1539.
- alpha-D-Glucose 6-phosphate <=> D-Fructose 6-phosphate (R13199, EC 5.3.1.9). Catalysed by glucose-6-phosphate isomerase: Thexy_1846.
- D-Fructose => D-Fructose 6-phosphate. ATP + D-Fructose <=> ADP + D-Fructose 6-phosphate (R00760, EC 2.7.1.4). Catalysed by fructokinase: Thexy_0937.

This pathway is Biosynthesis of nucleotide sugars - Thermoanaerobacterium xylanolyticum.
KEGG pathway txy01250
Class: Pathway map

[Modules complete in this genome]
- UDP-Glc biosynthesis, Glc => UDP-Glc (M00549)
- UDP-Gal biosynthesis, Gal => UDP-Gal (M00554)
- UDP-L-FucNAc biosynthesis, UDP-GlcNAc => UDP-L-FucNAc (M00923)
- UDP-GlcNAc biosynthesis, prokaryotes, Fru-6P => UDP-GlcNAc (M00909)
- UDP-MurNAc biosynthesis, Fru-6P => UDP-MurNAc (M00995)
- CMP-Leg5Ac7Ac biosynthesis, UDP-BacNAc4NAc => CMP-Leg5Ac7Ac (M01011)
- GDP-Man biosynthesis, Fru-6P => GDP-Man (M01000)
